One subsystem of AGORA2 Prevotella micans DSM 21469 JCM 16134, a genome-scale metabolic model of Prevotella micans DSM 21469 JCM 16134, version 2.01: 5 reactions and 6 genes.
Reactions are grouped by the subsystem they have in other AGORA2 strains.

1. acetate kinase, EC 2.7.2.1
   Acetate + ATP <=> Acetyl phosphate + ADP  (cytoplasm)
   Genes: JCM16134_RS00130
   MetaNetX MNXR390

2. phosphotransacetylase, EC 2.3.1.8
   Acetyl-CoA + phosphate <=> Acetyl phosphate + CoA  (cytoplasm)
   Genes: JCM16134_RS00125
   MetaNetX MNXR4502

3. Hydroxyacylglutathione Hydrolase, EC 3.1.2.6
   H2O + (R)-S-lactoylglutathionate(1-) => Reduced glutathione + H+ + D-lactate  (cytoplasm)
   Genes: JCM16134_RS02535
   Rhea 25248; KEGG R01736; MetaNetX MNXR100353

4. Malic Enzyme (NADP), EC 1.1.1.40
   L-malate + NADP+ => CO2 + NADPH + Pyruvate  (cytoplasm)
   Genes: JCM16134_RS00135
   Rhea 18256; KEGG R00216; MetaNetX MNXR101443

5. pyruvate formate lyase, EC 2.3.1.54
   CoA + Pyruvate => Acetyl-CoA + Formate  (cytoplasm)
   Genes: JCM16134_RS01865 or JCM16134_RS08360
   MetaNetX MNXR4175

Subsystem: Pyruvate metabolism